A KEGG organism pathway
Organism: Dolichospermum compactum (Prokaryotes > Bacteria > Cyanobacteriota > Dolichospermum)
Derived from the reference map by orthology, which does not show that the pathway is active here.
Only part of this genome's gene assignments is listed here. (part 2 of 2)

Reaction sequence 13
(5) New starting compound: D-Ribulose 5-phosphate => L-3,4-Dihydroxybutan-2-one 4-phosphate. D-Ribulose 5-phosphate <=> L-3,4-Dihydroxybutan-2-one 4-phosphate + Formate (R07281, EC 4.1.99.12). Catalysed by 3,4-dihydroxy 2-butanone 4-phosphate synthase / GTP cyclohydrolase II: NIES806_08610.
(6) 5-Amino-6-(1-D-ribitylamino)uracil + L-3,4-Dihydroxybutan-2-one 4-phosphate => 6,7-Dimethyl-8-(D-ribityl)lumazine. 5-Amino-6-(1-D-ribitylamino)uracil + L-3,4-Dihydroxybutan-2-one 4-phosphate <=> 6,7-Dimethyl-8-(D-ribityl)lumazine + 2 H2O + Orthophosphate (R04457, EC 2.5.1.78). Catalysed by 6,7-dimethyl-8-ribityllumazine synthase: NIES806_35670.
(7) 6,7-Dimethyl-8-(D-ribityl)lumazine => Riboflavin. 2 6,7-Dimethyl-8-(D-ribityl)lumazine <=> Riboflavin + 5-Amino-6-(1-D-ribitylamino)uracil (R00066, EC 2.5.1.9). Catalysed by riboflavin synthase: NIES806_04070.
(8) Riboflavin => FMN. ATP + Riboflavin <=> ADP + FMN (R00549, EC 2.7.1.26). Catalysed by riboflavin kinase / FMN adenylyltransferase: NIES806_19260.
(9) FMN => FAD. ATP + FMN <=> Diphosphate + FAD (R00161, EC 2.7.7.2). Catalysed by riboflavin kinase / FMN adenylyltransferase: NIES806_19260.

Reaction sequence 14 (genes listed for only part of it)
(1) Cob(II)yrinate a,c diamide => Adenosyl cobyrinate a,c diamide. 2 ATP + 2 Cob(II)yrinate a,c diamide + [Reduced NADPH---hemoprotein reductase] <=> 2 Triphosphate + 2 Adenosyl cobyrinate a,c diamide + [Oxidized NADPH---hemoprotein reductase] (R12184, EC 2.5.1.17). Catalysed by cob(I)alamin adenosyltransferase: NIES806_19900; cob(I)alamin adenosyltransferase: NIES806_14360, NIES806_32610.
(2) Adenosyl cobyrinate a,c diamide => Adenosyl cobyrinate hexaamide. Adenosyl cobyrinate a,c diamide + 4 L-Glutamine + 4 ATP + 4 H2O <=> Adenosyl cobyrinate hexaamide + 4 L-Glutamate + 4 Orthophosphate + 4 ADP (R05225, EC 6.3.5.10). Catalysed by adenosylcobyric acid synthase: NIES806_44300.
(3) Adenosyl cobyrinate hexaamide => Adenosyl cobinamide. ATP + Adenosyl cobyrinate hexaamide + (R)-1-Aminopropan-2-ol <=> ADP + Orthophosphate + Adenosyl cobinamide (R07302, EC 6.3.1.10). Catalysed by adenosylcobinamide-phosphate synthase: cobD (NIES806_15990).
(4) Adenosyl cobinamide => Adenosyl cobinamide phosphate. Adenosyl cobinamide + ATP <=> Adenosyl cobinamide phosphate + ADP (R05221, EC 2.7.1.156). Catalysed by adenosylcobinamide kinase / adenosylcobinamide-phosphate guanylyltransferase: NIES806_05860. Alternatively: Adenosyl cobinamide + GTP <=> Adenosyl cobinamide phosphate + GDP (R06558, EC 2.7.1.156). Catalysed by adenosylcobinamide kinase / adenosylcobinamide-phosphate guanylyltransferase: NIES806_05860.
  Alternative to steps 3-4: Adenosyl cobyrinate hexaamide => Adenosyl cobinamide phosphate. Adenosyl cobyrinate hexaamide + D-1-Aminopropan-2-ol O-phosphate + ATP <=> Adenosyl cobinamide phosphate + ADP + Orthophosphate (R06529, EC 6.3.1.10). Catalysed by adenosylcobinamide-phosphate synthase: cobD.
(5) Adenosyl cobinamide phosphate => Adenosine-GDP-cobinamide. Adenosyl cobinamide phosphate + GTP <=> Adenosine-GDP-cobinamide + Diphosphate (R05222, EC 2.7.7.62). Catalysed by adenosylcobinamide kinase / adenosylcobinamide-phosphate guanylyltransferase: NIES806_05860.
(6) New starting compound: Dimethylbenzimidazole => N1-(5-Phospho-alpha-D-ribosyl)-5,6-dimethylbenzimidazole. Reaction R04148.
(7) N1-(5-Phospho-alpha-D-ribosyl)-5,6-dimethylbenzimidazole => alpha-Ribazole. Reaction R04594.
(8) Adenosine-GDP-cobinamide + alpha-Ribazole => Cobamide coenzyme. Cobamide coenzyme + GMP <=> Adenosine-GDP-cobinamide + alpha-Ribazole (R05223, EC 2.7.8.26). Catalysed by adenosylcobinamide-GDP ribazoletransferase: NIES806_07230.

Reaction sequence 15 (genes listed for only part of it)
(1) Malonyl-[acyl-carrier protein] => Malonyl-[acp] methyl ester. Reaction R09543.
(2) Malonyl-[acp] methyl ester => 3-Ketoglutaryl-[acp] methyl ester. Malonyl-[acp] methyl ester + Malonyl-[acyl-carrier protein] <=> 3-Ketoglutaryl-[acp] methyl ester + CO2 + Acyl-carrier protein (R10115, EC 2.3.1.179). Catalysed by 3-oxoacyl-[acyl-carrier-protein] synthase II: NIES806_29320, NIES806_42430.
(3) 3-Ketoglutaryl-[acp] methyl ester => 3-Hydroxyglutaryl-[acp] methyl ester. 3-Ketoglutaryl-[acp] methyl ester + NADPH + H+ <=> 3-Hydroxyglutaryl-[acp] methyl ester + NADP+ (R10116, EC 1.1.1.100). Catalysed by 3-oxoacyl-[acyl-carrier protein] reductase: NIES806_02880, NIES806_21370.
(4) 3-Hydroxyglutaryl-[acp] methyl ester => Enoylglutaryl-[acp] methyl ester. 3-Hydroxyglutaryl-[acp] methyl ester <=> Enoylglutaryl-[acp] methyl ester + H2O (R10117, EC 4.2.1.59). Catalysed by 3-hydroxyacyl-[acyl-carrier-protein] dehydratase: NIES806_13750.
(5) Enoylglutaryl-[acp] methyl ester => Glutaryl-[acp] methyl ester. Enoylglutaryl-[acp] methyl ester + NADPH + H+ <=> Glutaryl-[acp] methyl ester + NADP+ (R10118, EC 1.3.1.10). Catalysed by enoyl-[acyl-carrier protein] reductase I: NIES806_34450.
(6) Glutaryl-[acp] methyl ester => 3-Ketopimeloyl-[acp] methyl ester. Glutaryl-[acp] methyl ester + Malonyl-[acyl-carrier protein] <=> 3-Ketopimeloyl-[acp] methyl ester + CO2 + Acyl-carrier protein (R10119, EC 2.3.1.179). Catalysed by 3-oxoacyl-[acyl-carrier-protein] synthase II: NIES806_29320, NIES806_42430.
(7) 3-Ketopimeloyl-[acp] methyl ester => 3-Hydroxypimeloyl-[acp] methyl ester. 3-Ketopimeloyl-[acp] methyl ester + NADPH + H+ <=> 3-Hydroxypimeloyl-[acp] methyl ester + NADP+ (R10120, EC 1.1.1.100). Catalysed by 3-oxoacyl-[acyl-carrier protein] reductase: NIES806_02880, NIES806_21370.
(8) 3-Hydroxypimeloyl-[acp] methyl ester => Enoylpimeloyl-[acp] methyl ester. 3-Hydroxypimeloyl-[acp] methyl ester <=> Enoylpimeloyl-[acp] methyl ester + H2O (R10121, EC 4.2.1.59). Catalysed by 3-hydroxyacyl-[acyl-carrier-protein] dehydratase: NIES806_13750.
(9) Enoylpimeloyl-[acp] methyl ester => Pimeloyl-[acyl-carrier protein] methyl ester. Enoylpimeloyl-[acp] methyl ester + NADPH + H+ <=> Pimeloyl-[acyl-carrier protein] methyl ester + NADP+ (R10122, EC 1.3.1.10). Catalysed by enoyl-[acyl-carrier protein] reductase I: NIES806_34450.
(10) Pimeloyl-[acyl-carrier protein] methyl ester => Pimeloyl-[acyl-carrier protein]. Reaction R09725.

Reaction sequence 16
(1) L-Glutamine => Carbamoyl phosphate. 2 ATP + L-Glutamine + HCO3- + H2O <=> 2 ADP + Orthophosphate + L-Glutamate + Carbamoyl phosphate (R00575, EC 6.3.5.5). Catalysed by carbamoyl-phosphate synthase large subunit: NIES806_00440; carbamoyl-phosphate synthase small subunit: NIES806_03260.
(2) Carbamoyl phosphate => N-Carbamoyl-L-aspartate. Carbamoyl phosphate + L-Aspartate <=> Orthophosphate + N-Carbamoyl-L-aspartate (R01397, EC 2.1.3.2). Catalysed by aspartate carbamoyltransferase catalytic subunit: NIES806_14490.
(3) N-Carbamoyl-L-aspartate => (S)-Dihydroorotate. (S)-Dihydroorotate + H2O <=> N-Carbamoyl-L-aspartate (R01993, EC 3.5.2.3). Catalysed by dihydroorotase: NIES806_27910, NIES806_42100.
(4) (S)-Dihydroorotate => Orotate. (S)-Dihydroorotate + Fumarate <=> Orotate + Succinate (R01867, EC 1.3.98.1). Catalysed by dihydroorotate dehydrogenase (fumarate): NIES806_24830. Alternatively: (S)-Dihydroorotate + Quinone <=> Orotate + Hydroquinone (R01868, EC 1.3.5.2). Catalysed by dihydroorotate dehydrogenase: NIES806_24610.
(5) Orotate + 5-Phospho-alpha-D-ribose 1-diphosphate => Orotidine 5'-phosphate. Orotidine 5'-phosphate + Diphosphate <=> Orotate + 5-Phospho-alpha-D-ribose 1-diphosphate (R01870, EC 2.4.2.10). Catalysed by orotate phosphoribosyltransferase: NIES806_01890; uridine monophosphate synthetase: NIES806_23580.
(6) Orotidine 5'-phosphate => UMP. Orotidine 5'-phosphate <=> UMP + CO2 (R00965, EC 4.1.1.23). Catalysed by orotidine-5'-phosphate decarboxylase: NIES806_27990; uridine monophosphate synthetase: NIES806_23580.

Reaction sequence 17 (genes listed for only part of it)
(1) Sulfur-carrier protein => Adenylyl-[sulfur-carrier protein]. Reaction R07459.
(2) Adenylyl-[sulfur-carrier protein] => Thiocarboxy-[sulfur-carrier protein]. Reaction R07461.
(3) New starting compound: L-Tyrosine => Iminoglycine. Reaction R10246.
(4) 1-Deoxy-D-xylulose 5-phosphate + Iminoglycine + Thiocarboxy-[sulfur-carrier protein] => 2-[(2R,5Z)-2-Carboxy-4-methylthiazol-5(2H)-ylidene]ethyl phosphate. 1-Deoxy-D-xylulose 5-phosphate + Iminoglycine + Thiocarboxy-[sulfur-carrier protein] <=> 2-[(2R,5Z)-2-Carboxy-4-methylthiazol-5(2H)-ylidene]ethyl phosphate + Sulfur-carrier protein + 2 H2O (R10247, EC 2.8.1.10). Catalysed by thiazole synthase: NIES806_06400.
(5) 2-[(2R,5Z)-2-Carboxy-4-methylthiazol-5(2H)-ylidene]ethyl phosphate => 2-(2-Carboxy-4-methylthiazol-5-yl)ethyl phosphate. Reaction R09977.
(6) New starting compound: Aminoimidazole ribotide => 4-Amino-2-methyl-5-(phosphooxymethyl)pyrimidine. Aminoimidazole ribotide + S-Adenosyl-L-methionine <=> 4-Amino-2-methyl-5-(phosphooxymethyl)pyrimidine + 5'-Deoxyadenosine + L-Methionine + Formate + CO (R03472, EC 4.1.99.17). Catalysed by phosphomethylpyrimidine synthase: thiC (NIES806_32440).
(7) 4-Amino-2-methyl-5-(phosphooxymethyl)pyrimidine => 4-Amino-5-hydroxymethyl-2-methylpyrimidine diphosphate. ATP + 4-Amino-2-methyl-5-(phosphooxymethyl)pyrimidine <=> ADP + 4-Amino-5-hydroxymethyl-2-methylpyrimidine diphosphate (R04509, EC 2.7.4.7). Catalysed by hydroxymethylpyrimidine/phosphomethylpyrimidine kinase: NIES806_46400.
(8) 4-Amino-5-hydroxymethyl-2-methylpyrimidine diphosphate + 2-(2-Carboxy-4-methylthiazol-5-yl)ethyl phosphate => Thiamin monophosphate. 4-Amino-5-hydroxymethyl-2-methylpyrimidine diphosphate + 2-(2-Carboxy-4-methylthiazol-5-yl)ethyl phosphate <=> Thiamin monophosphate + Diphosphate + CO2 (R10712, EC 2.5.1.3). Catalysed by thiamine-phosphate pyrophosphorylase: NIES806_33940.
(9) Thiamin monophosphate => Thiamin diphosphate. ATP + Thiamin monophosphate <=> ADP + Thiamin diphosphate (R00617, EC 2.7.4.16). Catalysed by thiamine-monophosphate kinase: NIES806_13300.

Reaction sequence 18 (genes listed for only part of it)
(1) L-Valine <=> 3-Methyl-2-oxobutanoic acid. Reaction R01214.
(2) 3-Methyl-2-oxobutanoic acid => 2-Dehydropantoate. 5,10-Methylenetetrahydrofolate + 3-Methyl-2-oxobutanoic acid + H2O <=> Tetrahydrofolate + 2-Dehydropantoate (R01226, EC 2.1.2.11). Catalysed by 3-methyl-2-oxobutanoate hydroxymethyltransferase: NIES806_02590.
(3) 2-Dehydropantoate => (R)-Pantoate. (R)-Pantoate + NADP+ <=> 2-Dehydropantoate + NADPH + H+ (R02472, EC 1.1.1.169). Catalysed by 2-dehydropantoate 2-reductase: NIES806_11250.
(4) New starting compound: L-Aspartate => beta-Alanine. L-Aspartate <=> beta-Alanine + CO2 (R00489, EC 4.1.1.11). Catalysed by aspartate 1-decarboxylase: NIES806_25130.
(5) (R)-Pantoate + beta-Alanine => Pantothenate. ATP + (R)-Pantoate + beta-Alanine <=> AMP + Diphosphate + Pantothenate (R02473, EC 6.3.2.1). Catalysed by pantoate ligase / CMP/dCMP kinase: NIES806_01710.

Reaction sequence 19 (genes listed for only part of it)
(1) Tetrahydrofolate => 5,10-Methylenetetrahydrofolate. 5,10-Methylenetetrahydrofolate + Glycine + H2O <=> Tetrahydrofolate + L-Serine (R00945, EC 2.1.2.1). Catalysed by glycine hydroxymethyltransferase: NIES806_45400.
(2) 5,10-Methylenetetrahydrofolate <=> 5,10-Methenyltetrahydrofolate. 5,10-Methylenetetrahydrofolate + NADP+ <=> 5,10-Methenyltetrahydrofolate + NADPH (R01220, EC 1.5.1.5). Catalysed by methylenetetrahydrofolate dehydrogenase (NADP+) / methenyltetrahydrofolate cyclohydrolase: NIES806_45510.
(3) 5,10-Methenyltetrahydrofolate <=> 10-Formyltetrahydrofolate. 5,10-Methenyltetrahydrofolate + H2O <=> 10-Formyltetrahydrofolate + H+ (R01655, EC 3.5.4.9). Catalysed by methylenetetrahydrofolate dehydrogenase (NADP+) / methenyltetrahydrofolate cyclohydrolase: NIES806_45510.
(4) 10-Formyltetrahydrofolate => Tetrahydrofolate. Reaction R00943.

Further reactions
  Chorismate <=> 4-Hydroxybenzoate. 4-Hydroxybenzoate + Pyruvate <=> Chorismate (R01302, EC 4.1.3.40). Catalysed by chorismate lyase: NIES806_37610.
  4-Hydroxybenzoate + all-trans-Polyprenyl diphosphate => 4-Hydroxy-3-polyprenylbenzoate. all-trans-Polyprenyl diphosphate + 4-Hydroxybenzoate <=> 4-Hydroxy-3-polyprenylbenzoate + Diphosphate (R05000, EC 2.5.1.39). Catalysed by 4-hydroxybenzoate polyprenyltransferase: NIES806_01820.
  4-Hydroxy-3-polyprenylbenzoate => 2-Polyprenylphenol. 2-Polyprenylphenol + CO2 <=> 4-Hydroxy-3-polyprenylbenzoate (R04985, EC 4.1.1.98). Catalysed by 4-hydroxy-3-polyprenylbenzoate decarboxylase: NIES806_14890; flavin prenyltransferase: NIES806_24250.
  Coproporphyrin III => Fe-coproporphyrin III. Fe-coproporphyrin III + 2 H+ <=> Coproporphyrin III + Fe2+ (R11329, EC 4.99.1.9). Catalysed by protoporphyrin/coproporphyrin ferrochelatase: NIES806_21920, NIES806_36810.
  D-Fructose 6-phosphate => D-Mannose 6-phosphate. D-Mannose 6-phosphate <=> D-Fructose 6-phosphate (R00772, EC 5.3.1.8). Catalysed by mannose-6-phosphate isomerase: NIES806_44760.
  D-Mannose 1-phosphate => GDP-mannose. GTP + D-Mannose 1-phosphate <=> Diphosphate + GDP-mannose (R00885, EC 2.7.7.13). Catalysed by mannose-1-phosphate guanylyltransferase: NIES806_26550.
  UDP-glucose => UDP-glucuronate. UDP-glucose + H2O + 2 NAD+ <=> UDP-glucuronate + 2 NADH + 2 H+ (R00286, EC 1.1.1.22). Catalysed by UDPglucose 6-dehydrogenase: NIES806_18090.
  3-Amino-2-oxopropyl phosphate => Pyridoxine phosphate. 3-Amino-2-oxopropyl phosphate + 1-Deoxy-D-xylulose 5-phosphate <=> Pyridoxine phosphate + Orthophosphate + 2 H2O (R05838, EC 2.6.99.2). Catalysed by pyridoxine 5-phosphate synthase: NIES806_45430.
  Pyridoxine phosphate => Pyridoxal phosphate. Pyridoxine phosphate + Oxygen <=> Hydrogen peroxide + Pyridoxal phosphate (R00278, EC 1.4.3.5). Catalysed by pyridoxamine 5'-phosphate oxidase: NIES806_06840, NIES806_26590.
  Thiamin monophosphate => Thiamine. Thiamin monophosphate + H2O <=> Thiamine + Orthophosphate (R02135, EC 3.1.3.1). Catalysed by alkaline phosphatase: NIES806_18060.
  5-Amino-6-(1-D-ribitylamino)uracil => 5-Amino-5-(4-hydroxybenzyl)-6-(D-ribitylimino)-5,6-dihydrouracil. 5-Amino-6-(1-D-ribitylamino)uracil + L-Tyrosine + S-Adenosyl-L-methionine <=> 5-Amino-5-(4-hydroxybenzyl)-6-(D-ribitylimino)-5,6-dihydrouracil + Iminoglycine + L-Methionine + 5'-Deoxyadenosine (R12161, EC 2.5.1.147). Catalysed by 5-amino-6-(D-ribitylamino)uracil---L-tyrosine 4-hydroxyphenyl transferase: NIES806_20470.
  5-Amino-5-(4-hydroxybenzyl)-6-(D-ribitylimino)-5,6-dihydrouracil => 7,8-Didemethyl-8-hydroxy-5-deazariboflavin. 5-Amino-5-(4-hydroxybenzyl)-6-(D-ribitylimino)-5,6-dihydrouracil + S-Adenosyl-L-methionine <=> 7,8-Didemethyl-8-hydroxy-5-deazariboflavin + Ammonia + L-Methionine + 5'-Deoxyadenosine (R12162, EC 4.3.1.32). Catalysed by 7,8-didemethyl-8-hydroxy-5-deazariboflavin synthase: NIES806_14770.
  7,8-Diaminononanoate => Dethiobiotin. ATP + 7,8-Diaminononanoate + CO2 <=> ADP + Orthophosphate + Dethiobiotin (R03182, EC 6.3.3.3). Catalysed by dethiobiotin synthetase: NIES806_22440.
  (2R)-O-Phospho-3-sulfolactate => (2R)-3-Sulfolactate. (2R)-O-Phospho-3-sulfolactate + H2O <=> (2R)-3-Sulfolactate + Orthophosphate (R05789, EC 3.1.3.71). Catalysed by 2-phosphosulfolactate phosphatase: NIES806_09120.
  3-Aminopropanal => beta-Alanine. 3-Aminopropanal + NAD+ + H2O <=> beta-Alanine + NADH + H+ (R00904, EC 1.2.1.3). Catalysed by aldehyde dehydrogenase (NAD+): NIES806_13680.
  gamma-L-Glutamyl-L-cysteine => Glutathione. ATP + gamma-L-Glutamyl-L-cysteine + Glycine <=> ADP + Orthophosphate + Glutathione (R00497, EC 6.3.2.3). Catalysed by glutathione synthase: NIES806_04200.
  Chorismate => 4-Amino-4-deoxychorismate. Chorismate + L-Glutamine <=> 4-Amino-4-deoxychorismate + L-Glutamate (R01716, EC 2.6.1.85). Catalysed by para-aminobenzoate synthetase / 4-amino-4-deoxychorismate lyase: NIES806_15030.
  4-Amino-4-deoxychorismate => 4-Aminobenzoate. 4-Amino-4-deoxychorismate <=> 4-Aminobenzoate + Pyruvate (R05553, EC 4.1.3.38). Catalysed by para-aminobenzoate synthetase / 4-amino-4-deoxychorismate lyase: NIES806_15030.
  Phytyl diphosphate + Homogentisate => 2-Methyl-6-phytylquinol. Phytyl diphosphate + Homogentisate <=> 2-Methyl-6-phytylquinol + Diphosphate + CO2 (R07500, EC 2.5.1.115). Catalysed by homogentisate phytyltransferase / homogentisate geranylgeranyltransferase: NIES806_35100.
  2,3-Dimethyl-5-phytylquinol <=> gamma-Tocopherol (R07502, EC 5.5.1.24). Catalysed by tocopherol cyclase: NIES806_09880.
  gamma-Tocopherol => alpha-Tocopherol. S-Adenosyl-L-methionine + gamma-Tocopherol <=> S-Adenosyl-L-homocysteine + alpha-Tocopherol (R07236, EC 2.1.1.95). Catalysed by tocopherol O-methyltransferase: NIES806_35090.
  2-Methyl-6-phytylquinol <=> delta-Tocopherol (R07503, EC 5.5.1.24). Catalysed by tocopherol cyclase: NIES806_09880.
  delta-Tocopherol => beta-Tocopherol. delta-Tocopherol + S-Adenosyl-L-methionine <=> beta-Tocopherol + S-Adenosyl-L-homocysteine (R07504, EC 2.1.1.95). Catalysed by tocopherol O-methyltransferase: NIES806_35090.
  Heme => Heme O. Heme + H2O + trans,trans-Farnesyl diphosphate <=> Heme O + Diphosphate (R07411, EC 2.5.1.141). Catalysed by heme o synthase: NIES806_45550.
  Heme O => Heme A. Heme O + H2O + 2 Acceptor <=> Heme A + 2 Reduced acceptor (R07412, EC 1.17.99.9). Catalysed by heme a synthase: NIES806_45560.
  GTP => 7,8-Dihydroneopterin 3'-triphosphate. GTP + H2O <=> 7,8-Dihydroneopterin 3'-triphosphate + Formate (R00424, EC 3.5.4.16). Catalysed by GTP cyclohydrolase IA: NIES806_05280, folE.
  7,8-Dihydroneopterin 3'-triphosphate => 6-Pyruvoyltetrahydropterin. 7,8-Dihydroneopterin 3'-triphosphate <=> 6-Pyruvoyltetrahydropterin + Triphosphate (R04286, EC 4.2.3.12). Catalysed by 6-pyruvoyltetrahydropterin/6-carboxytetrahydropterin synthase: NIES806_02340, NIES806_08900.
  4-Methyl-5-(2-phosphooxyethyl)thiazole + 4-Amino-5-hydroxymethyl-2-methylpyrimidine diphosphate => Thiamin monophosphate. 4-Amino-5-hydroxymethyl-2-methylpyrimidine diphosphate + 4-Methyl-5-(2-phosphooxyethyl)thiazole <=> Diphosphate + Thiamin monophosphate (R03223, EC 2.5.1.3). Catalysed by thiamine-phosphate pyrophosphorylase: NIES806_33940.
  NAD+ => NADP+. ATP + NAD+ <=> ADP + NADP+ (R00104, EC 2.7.1.23). Catalysed by NAD+ kinase: NIES806_33330, NIES806_42160.
  Dihydrofolate <=> Folate. Dihydrofolate + NAD+ <=> Folate + NADH + H+ (R02235, EC 1.5.1.3). Catalysed by dihydrofolate reductase: NIES806_39780.
  Folate => Tetrahydrofolate. Tetrahydrofolate + 2 NAD+ <=> Folate + 2 NADH + 2 H+ (R00937, EC 1.5.1.3). Catalysed by dihydrofolate reductase: NIES806_39780.
  Tetrahydrofolate <=> THF-L-glutamate. ATP + Tetrahydrofolate + L-Glutamate <=> ADP + Orthophosphate + THF-L-glutamate (R00942, EC 6.3.2.17). Catalysed by dihydrofolate synthase / folylpolyglutamate synthase: NIES806_16060.
  Folate => Tetrahydrofolate. Tetrahydrofolate + 2 NADP+ <=> Folate + 2 NADPH + 2 H+ (R00940, EC 1.5.1.3). Catalysed by dihydrofolate reductase: NIES806_39780.
  Dihydrofolate <=> Folate. Dihydrofolate + NADP+ <=> Folate + NADPH + H+ (R02236, EC 1.5.1.3). Catalysed by dihydrofolate reductase: NIES806_39780.
  UDP-glucuronate <=> UDP-D-galacturonate (R01385, EC 5.1.3.6). Catalysed by UDP-glucuronate 4-epimerase: NIES806_29740.
  4-Amino-5-hydroxymethyl-2-methylpyrimidine => 4-Amino-2-methyl-5-(phosphooxymethyl)pyrimidine. ATP + 4-Amino-5-hydroxymethyl-2-methylpyrimidine <=> ADP + 4-Amino-2-methyl-5-(phosphooxymethyl)pyrimidine (R03471, EC 2.7.1.49). Catalysed by hydroxymethylpyrimidine/phosphomethylpyrimidine kinase: NIES806_46400.
  Enzyme N6-(dihydrolipoyl)lysine <=> Enzyme N6-(lipoyl)lysine. Enzyme N6-(dihydrolipoyl)lysine + NAD+ <=> Enzyme N6-(lipoyl)lysine + NADH + H+ (R07618, EC 1.8.1.4). Catalysed by dihydrolipoyl dehydrogenase: NIES806_20780.
  L-Methionine => S-Adenosyl-L-methionine. Orthophosphate + Diphosphate + S-Adenosyl-L-methionine <=> ATP + L-Methionine + H2O (R00177, EC 2.5.1.6). Catalysed by S-adenosylmethionine synthetase: NIES806_07320.
  Nicotinate => Nicotinate D-ribonucleotide. Nicotinate D-ribonucleotide + Diphosphate + ADP + Orthophosphate <=> Nicotinate + 5-Phospho-alpha-D-ribose 1-diphosphate + ATP + H2O + H+ (R01724, EC 6.3.4.21). Catalysed by nicotinate phosphoribosyltransferase: NIES806_25420.
  Cob(I)alamin => Cobamide coenzyme. ATP + Cob(I)alamin <=> Triphosphate + Cobamide coenzyme (R01492, EC 2.5.1.17). Catalysed by cob(I)alamin adenosyltransferase: NIES806_19900; cob(I)alamin adenosyltransferase: NIES806_14360, NIES806_32610.
  3-(4-Hydroxyphenyl)pyruvate => Homogentisate. 3-(4-Hydroxyphenyl)pyruvate + Oxygen <=> Homogentisate + CO2 (R02521, EC 1.13.11.27). Catalysed by 4-hydroxyphenylpyruvate dioxygenase: NIES806_31210.
  L-Cysteine => [Enzyme]-S-sulfanylcysteine. [Enzyme]-cysteine + L-Cysteine <=> [Enzyme]-S-sulfanylcysteine + L-Alanine (R07460, EC 2.8.1.7). Catalysed by cysteine desulfurase: nifS (NIES806_12800), NIES806_17920, NIES806_23560.
  Octanoic acid => [Lipoyl-carrier protein E2]-N6-octanoyl-L-lysine. ATP + Octanoic acid + Lipoyl-carrier protein E2 <=> [Lipoyl-carrier protein E2]-N6-octanoyl-L-lysine + AMP + Diphosphate (R12429, EC 6.3.1.20). Catalysed by lipoate---protein ligase: NIES806_01650.
  7,8-Dihydrobiopterin => Tetrahydrobiopterin. Tetrahydrobiopterin + NADP+ <=> 7,8-Dihydrobiopterin + NADPH + H+ (R11765, EC 1.5.1.3). Catalysed by dihydrofolate reductase: NIES806_39780.
  THF-polyglutamate <=> THF-polyglutamate. ATP + THF-polyglutamate(n) + L-Glutamate <=> ADP + Orthophosphate + THF-polyglutamate(n+1) (R04241, EC 6.3.2.17). Catalysed by dihydrofolate synthase / folylpolyglutamate synthase: NIES806_16060.

The pathway described above: Biosynthesis of cofactors - Dolichospermum compactum
KEGG pathway dcm01240

Modules complete in this genome
  Tetrahydrofolate biosynthesis, GTP => THF (M00126)
  Adenine ribonucleotide biosynthesis, IMP => ADP,ATP (M00049)
  Pyrimidine ribonucleotide biosynthesis, UMP => UDP/UTP,CDP/CTP (M00052)
  NAD biosynthesis, aspartate => quinolinate => NAD (M00115)
  Coenzyme A biosynthesis, pantothenate => CoA (M00120)
  Heme biosynthesis, plants and bacteria, glutamate => heme (M00121)
  Lipoic acid biosynthesis, plants and bacteria, octanoyl-ACP => dihydrolipoyl-E2/H (M00881)
  Molybdenum cofactor biosynthesis, GTP => molybdenum cofactor (M00880)
  Phylloquinone biosynthesis, chorismate (+ phytyl-PP) => phylloquinol (M00932)
  Biotin biosynthesis, BioU pathway, pimeloyl-ACP/CoA => biotin (M00950)
